unknown_taxon_SEED_model (freiburgermsu/CommScores): Lipopolysaccharide biosynthesis
Organism: an organism or community that the file does not name
19 reactions and 34 genes.
The model file names no subsystems; reactions are grouped by the subsystem or pathway that their identifiers have in BiGG, VMH, KEGG or MetaCyc, so a group may be only a fragment of its pathway.

- H2O + Phosphoenolpyruvate + D-Arabinose5-phosphate -> Phosphate + 3-Deoxy-D-manno-octulosonate8-phosphate in the cytosol. phosphoenolpyruvate D arabinose 5 phosphate C 1 carboxyvinyltransferase phosphate hydrolysing 2 carboxy 2 oxoethyl forming (EC 2.5.1.55, 4.1.2.16), encoded by RP1_S2_assembly.RAST.CDS.1009 or RP1_S2_assembly.RAST.CDS.1009_mRNA.
- H2O + 3-Deoxy-D-manno-octulosonate8-phosphate -> Phosphate + KDO in the cytosol. 3-Deoxy-D-manno-octulosonate-8-phosphate 8-phosphohydrolase (EC 3.1.3.45), encoded by RP1_S2_assembly.RAST.CDS.2402 or RP1_S2_assembly.RAST.CDS.2402_mRNA.
- CTP + KDO -> PPi + H+ + CMP-KDO in the cytosol. CTP:3-deoxy-D-manno-octulosonate cytidylyltransferase (EC 2.7.7.38), encoded by RP1_S2_assembly.RAST.CDS.3063 or RP1_S2_assembly.RAST.CDS.3063_mRNA.
- CMP-KDO + KDO-lipid IV(A) <-> CMP + H+ + kdo2-lipid iva in the cytosol. CMP 3 deoxy D manno oct 2 ulosonate KDO lipid IVA 3 deoxy D manno oct 2 ulosonate transferase (EC 2.4.99.13), encoded by RP1_S2_assembly.RAST.CDS.2169.
- kdo2-lipid iva + Dodecanoyl-ACP -> Lauroyl-KDO2-lipid IV(A) + ACP in the cytosol. Endotoxin Synthesis (lauroyl transferase) (EC 2.3.1.-, 2.3.1.241), encoded by (RP1_S2_assembly.RAST.CDS.3569 or RP1_S2_assembly.RAST.CDS.3569_mRNA) or RP1_S2_assembly.RAST.CDS.3569.
- Lauroyl-KDO2-lipid IV(A) + Myristoyl-ACP -> kdo2-lipid a + ACP in the cytosol. Endotoxin Synthesis (myristoyl transferase) (EC 2.3.1.-), encoded by RP1_S2_assembly.RAST.CDS.1699 or RP1_S2_assembly.RAST.CDS.1699_mRNA.
- CMP-KDO + Lipid IV(A) <-> CMP + H+ + KDO-lipid IV(A) in the cytosol. CMP 3 deoxy D manno oct 2 ulosonate lipid IVA 3 deoxy D manno oct 2 ulosonate transferase (EC 2.4.99.12), encoded by RP1_S2_assembly.RAST.CDS.2169.
- Sedoheptulose7-phosphate <-> D-Glycero-D-manno-heptose7-phosphate in the cytosol. D glycero beta D manno heptose 7 phosphate aldose ketose isomerase (EC 5.3.1.28), encoded by RP1_S2_assembly.RAST.CDS.3928 or RP1_S2_assembly.RAST.CDS.3928_mRNA.
- ATP + D-Glycero-D-manno-heptose7-phosphate -> ADP + H+ + D-Glycero-D-manno-heptose1-7-bisphosphate in the cytosol. ATP D glycero beta D manno heptose 7 phosphate 1 phosphotransferase (EC 2.7.1.167), encoded by RP1_S2_assembly.RAST.CDS.2540 or RP1_S2_assembly.RAST.CDS.2540.
- H2O + D-Glycero-D-manno-heptose1-7-bisphosphate -> Phosphate + D-Glycero-D-manno-heptose1-phosphate in the cytosol. D glycero beta D manno heptose 1 7 bisphosphate 7 phosphohydrolase (EC 3.1.3.82), encoded by RP1_S2_assembly.RAST.CDS.3209 or RP1_S2_assembly.RAST.CDS.3209_mRNA.
- ATP + D-Glycero-D-manno-heptose1-phosphate -> PPi + ADP-D-glycero-D-manno-heptose in the cytosol. ATP D glycero beta D manno heptose 1 phosphate adenylyltransferase (EC 2.7.7.70), encoded by RP1_S2_assembly.RAST.CDS.2540 or RP1_S2_assembly.RAST.CDS.2540.
- ADP-D-glycero-D-manno-heptose <-> ADP-L-glycero-D-manno-heptose in the cytosol. ADP-D-glycero-D-manno-heptose 6-epimerase (EC 5.1.3.20), encoded by RP1_S2_assembly.RAST.CDS.2158 or RP1_S2_assembly.RAST.CDS.2158_mRNA.
- UDP-N-acetylglucosamine + H+ + HMA -> UDP-3-O-(beta-hydroxymyristoyl)-N-acetylglucosamine + ACP in the cytosol. 3 Hydroxytetradecanoly acyl carrier protein UDP N acetyl glucosamine 3 O 3 hydroxytetradecanoyltransferase (EC 2.3.1.129), encoded by (RP1_S2_assembly.RAST.CDS.2000 or RP1_S2_assembly.RAST.CDS.2000_mRNA or RP1_S2_assembly.RAST.CDS.2001 or RP1_S2_assembly.RAST.CDS.2001_mRNA or RP1_S2_assembly.RAST.CDS.3594 or RP1_S2_assembly.RAST.CDS.3594_mRNA) and (RP1_S2_assembly.RAST.CDS.3228 or RP1_S2_assembly.RAST.CDS.3228_mRNA).
- H2O + UDP-3-O-(beta-hydroxymyristoyl)-N-acetylglucosamine <-> Acetate + UDP-3-O-(beta-hydroxymyristoyl)-D-glucosamine in the cytosol. UDP 3 O 3R 3 hydroxymyristoyl N acetylglucosamine amidohydrolase (EC 3.5.1.108), encoded by RP1_S2_assembly.RAST.CDS.3333.
- UDP-3-O-(beta-hydroxymyristoyl)-D-glucosamine + HMA -> UDP-2,3-bis(3-hydroxytetradecanoyl)glucosamine + ACP in the cytosol. 3R 3 hydroxymyristoyl acyl carrier protein UDP 3 O 3R 3 hydroxymyristoyl alpha D glucosamine N acetyltransferase (EC 2.3.1.191), encoded by RP1_S2_assembly.RAST.CDS.3230.
- UDP-2,3-bis(3-hydroxytetradecanoyl)glucosamine + Lipid X <-> UDP + Lipid A disaccharide in the cytosol. UDP 2 3 bis3 hydroxytetradecanoylglucosamine 2 3 bis 3 hydroxytetradecanoyl alpha D glucosaminyl 1 phosphate 2 3 bis3 hydroxytetradecanoyl glucosaminyltransferase (EC 2.4.1.182), encoded by RP1_S2_assembly.RAST.CDS.3227 or RP1_S2_assembly.RAST.CDS.3227_mRNA.
- ATP + Lipid A disaccharide -> ADP + H+ + Lipid IV(A) in the cytosol. ATP 2 3 2 3 tetrakis3 hydroxytetradecanoyl D glucosaminyl beta D 1 6 glucosaminyl alpha phosphate 4 O phosphotransferase (EC 2.7.1.130), encoded by RP1_S2_assembly.RAST.CDS.3060 or RP1_S2_assembly.RAST.CDS.3060_mRNA.
- H2O + UDP-2,3-bis(3-hydroxytetradecanoyl)glucosamine -> 2 H+ + UMP + Lipid X in the cytosol. UDP 2 3 bis3R 3 hydroxymyristoyl alpha D glucosamine 2 3 bis3R 3 hydroxymyristoyl beta D glucosaminyl 1 phosphate phosphohydrolase (EC 3.6.1.54), encoded by RP1_S2_assembly.RAST.CDS.4189 or RP1_S2_assembly.RAST.CDS.4189_mRNA.
- Sedoheptulose7-phosphate <-> (5R)-5-[(1R)-1-hydroxy-2-(phosphonatooxy)ethyl]-alpha-D-lyxopyranose in the cytosol. D-glycero-alpha-D-manno-heptose 7-phosphate aldose-ketose-isomerase (EC 5.3.1.28), encoded by RP1_S2_assembly.RAST.CDS.3928 or RP1_S2_assembly.RAST.CDS.3928_mRNA.

Genes: RP1_S2_assembly.RAST.CDS.3060, RP1_S2_assembly.RAST.CDS.3060_mRNA, RP1_S2_assembly.RAST.CDS.1009, RP1_S2_assembly.RAST.CDS.1009_mRNA, RP1_S2_assembly.RAST.CDS.2540, RP1_S2_assembly.RAST.CDS.2402, RP1_S2_assembly.RAST.CDS.2402_mRNA, RP1_S2_assembly.RAST.CDS.3209, RP1_S2_assembly.RAST.CDS.3209_mRNA, RP1_S2_assembly.RAST.CDS.3227, RP1_S2_assembly.RAST.CDS.3227_mRNA, RP1_S2_assembly.RAST.CDS.1699, RP1_S2_assembly.RAST.CDS.1699_mRNA, RP1_S2_assembly.RAST.CDS.3230, RP1_S2_assembly.RAST.CDS.3928, RP1_S2_assembly.RAST.CDS.3928_mRNA, RP1_S2_assembly.RAST.CDS.3333, RP1_S2_assembly.RAST.CDS.3063, RP1_S2_assembly.RAST.CDS.3063_mRNA, RP1_S2_assembly.RAST.CDS.3569, RP1_S2_assembly.RAST.CDS.3569_mRNA, RP1_S2_assembly.RAST.CDS.2169, RP1_S2_assembly.RAST.CDS.2000, RP1_S2_assembly.RAST.CDS.2000_mRNA, RP1_S2_assembly.RAST.CDS.2001, RP1_S2_assembly.RAST.CDS.2001_mRNA, RP1_S2_assembly.RAST.CDS.3594, RP1_S2_assembly.RAST.CDS.3594_mRNA, RP1_S2_assembly.RAST.CDS.3228, RP1_S2_assembly.RAST.CDS.3228_mRNA, RP1_S2_assembly.RAST.CDS.4189, RP1_S2_assembly.RAST.CDS.4189_mRNA, RP1_S2_assembly.RAST.CDS.2158, RP1_S2_assembly.RAST.CDS.2158_mRNA